One subsystem of Path2Models BMID000000141607, a genome-scale metabolic model of Helicobacter pylori (strain Shi470): 5 reactions and 6 genes.
The model assigns no subsystems; reactions are grouped by the KEGG pathway of their KEGG reaction, so a group may be only a fragment of its pathway. Arrows are two-way because the pipeline did not curate directions.

1. alpha-D-Glucose 6-phosphate ketol-isomerase, EC 5.3.1.9
   beta-D-fructofuranose 6-phosphate(2-) <-> alpha-D-glucose 6-phosphate(2-)  (intracellular)
   Genes: HPSH_06020 or MetaCyc_GHHZ_1195_MONOMER

2. alpha-D-Glucose 1-phosphate 1,6-phosphomutase, EC 5.4.2.10, 5.4.2.2, 5.4.2.5, 5.4.2.6, 5.4.2.8
   alpha-D-glucose 6-phosphate(2-) <-> alpha-D-glucose 1-phosphate(2-)  (intracellular)
   Genes: HPSH_06605

3. UTP:alpha-D-glucose-1-phosphate uridylyltransferase, EC 2.7.7.9
   H(+) + diphosphate(3-) + UDP-D-glucose(2-) <-> H(+) + UTP (3-) + alpha-D-glucose 1-phosphate(2-)  (intracellular)
   Genes: HPSH_03630 or MetaCyc_GHHZ_722_MONOMER

4. ATP:alpha-D-glucose 6-phosphotransferase, EC 2.7.1.1, 2.7.1.2
   H(+) + alpha-D-glucose 6-phosphate(2-) + ADP <-> ATP + alpha-D-glucose  (intracellular)
   Genes: HPSH_05665

5. alpha-D-Glucose 6-phosphate phosphohydrolase, EC 3.1.3.9
   H2O + alpha-D-glucose 6-phosphate(2-) <-> phosphate + alpha-D-glucose  (intracellular)
   Genes: HPSH_05665

Genes: HPSH_06020, MetaCyc_GHHZ_1195_MONOMER, HPSH_06605, HPSH_05665, HPSH_03630, MetaCyc_GHHZ_722_MONOMER

Subsystem: Starch and sucrose metabolism